Atrazine degradation in Lactobacillus sp. HMSC077C11
Subsystem of Lactobacillus sp. HMSC077C11 (Tjmoutinho/Lactobacillus), a genome-scale metabolic model of Lactobacillus sp. HMSC077C11. It holds 4 reactions and 2 genes.
The model file names no subsystems; reactions are grouped by the subsystem or pathway that their identifiers have in BiGG, VMH, KEGG or MetaCyc, so a group may be only a fragment of its pathway.

1. rxn04779, EC 3.5.4.-
   H2O + H+ + Cyromazine <-> NH3 + N-Cyclopropylammeline  (cytosol)
   Genes: 1715170_._3_._peg_._1401

2. rxn04780, EC 3.5.4.-
   H2O + H+ + N-Cyclopropylammeline <-> NH3 + N-Cyclopropylammelide  (cytosol)
   Genes: 1715170_._3_._peg_._1401

3. rxn04781, EC 3.5.4.-
   H2O + H+ + N-Cyclopropylammelide <-> Cyanuric acid + Cyclopropylamine  (cytosol)
   Genes: 1715170_._3_._peg_._1401

4. biuret amidohydrolase, EC 3.5.1.84
   H2O + Biuret <-> NH3 + Allophanate  (cytosol)
   Genes: 1715170_._3_._peg_._1573